Mus musculus (SchroederLabWSU/ecMMU1868-TPS): Drug metabolism (part 5 of 8)
Organism: Mus musculus
1421 reactions and 65 genes.

- simvastatin dihydroxy acid form + Uridine-5'-Diphosphate-Glucuronate => simvastatin-acyl-glucuronide + Uridine Diphosphate in the endoplasmic_reticulum. Glucuronidation of the open acid form of simvastatin, encoded by Ugt1a1.
- H2O + simvastatin-acyl-glucuronide => D-Glucuronate + H+ + simvastatin dihydroxy acid form in the endoplasmic_reticulum. Beta-glucuronidation of simvastatin-acyl-glucuronide to simvastatin dihydroxy acid form, encoded by Gusb.
- simvastatin dihydroxy acid form + Uridine-5'-Diphosphate-Glucuronate => simvastatin-acyl-glucuronide + Uridine Diphosphate in the endoplasmic_reticulum. Glucuronidation of the open acid form of simvastatin, encoded by Ugt1a2.
- simvastatin-acyl-glucuronide => D-Glucuronate + simvastatin lactone form in the endoplasmic_reticulum. Spontaneous conversion of glucuronide to lactone form of simvastatin, no gene assigned.
- ATP [cytoplasm] + H2O [cytoplasm] + rosuvastatin [cytoplasm] => ADP [cytoplasm] + H+ [cytoplasm] + Orthophosphate [cytoplasm] + rosuvastatin [extracellular]. Efflux of rosuvastatin by BCRP from the enterocytes into lumen, encoded by Abcg2.
- rosuvastatin [extracellular] => rosuvastatin [cytoplasm]. Exit of rosuvastatin into hepatic vein (reversible), no gene assigned.
- rosuvastatin [cytoplasm] => rosuvastatin [endoplasmic_reticulum]. RSVitr, no gene assigned.
- rosuvastatin + 2 Uridine-5'-Diphosphate-Glucuronate => rosuvastatin-glucuronide + 2 Uridine Diphosphate in the endoplasmic_reticulum. Glucuronidation of rosuvastatin in hepatocytes, no gene assigned.
- rosuvastatin-glucuronide => 2 D-Glucuronate + rosuvastatin-5S-lactone in the endoplasmic_reticulum. Spontaneous conversion to rosuvastatin-5S-lactone in hepatocytes, no gene assigned.
- rosuvastatin-5S-lactone [endoplasmic_reticulum] => rosuvastatin-5S-lactone [cytoplasm]. RSVLACitr (reversible), no gene assigned.
- rosuvastatin-5S-lactone [cytoplasm] => rosuvastatin-5S-lactone [endoplasmic_reticulum]. RSVLACitr, no gene assigned.
- ATP [cytoplasm] + H2O [cytoplasm] + rosuvastatin-5S-lactone [cytoplasm] => ADP [cytoplasm] + H+ [cytoplasm] + Orthophosphate [cytoplasm] + rosuvastatin-5S-lactone [extracellular]. Efflux of rosuvastatin-5S-lactone into bile, encoded by Abcg2.
- 2 H2O + rosuvastatin-5S-lactone => 2 H+ + rosuvastatin in the cytoplasm. Conversion of lactone to open acid form of rosuvastatin, encoded by Pon3.
- rosuvastatin [cytoplasm] => rosuvastatin [extracellular]. Exit of rosuvastatin into hepatic vein, no gene assigned.
- 2 H2O + rosuvastatin-glucuronide => 2 D-Glucuronate + 2 H+ + rosuvastatin in the endoplasmic_reticulum. Beta-glucuronidase of rosuvastatin-glucuronide in hepatocytes, no gene assigned.
- rosuvastatin [endoplasmic_reticulum] => rosuvastatin [cytoplasm]. RSVitr (reversible), no gene assigned.
- pravastatin => 3-alpha-iso-pravastatin in the cytoplasm. Isomerization of pravastatin to 3-alpha-iso-pravastatin in hepatocytes, no gene assigned.
- pravastatin => 6-epipravastatin in the cytoplasm. Isomerization of pravastatin to 6-epi-pravastatin in hepatocytes, no gene assigned.
- ATP [cytoplasm] + H2O [cytoplasm] + pravastatin [cytoplasm] => ADP [cytoplasm] + H+ [cytoplasm] + Orthophosphate [cytoplasm] + pravastatin [extracellular]. Pravastatin efflux into lumen for excretion into feces, encoded by Abcc2.
- H+ [extracellular] + pravastatin [extracellular] => H+ [cytoplasm] + pravastatin [cytoplasm]. Uptake of pravastatin by enterocytes via proton coupled mechanism, no gene assigned.
- ATP [cytoplasm] + H2O [cytoplasm] + pravastatin [cytoplasm] => ADP [cytoplasm] + H+ [cytoplasm] + Orthophosphate [cytoplasm] + pravastatin [extracellular]. Pravastatin efflux into lumen for excretion into feces, encoded by Abcg2.
- pravastatin [extracellular] => pravastatin [cytoplasm]. Pravastatin exit into portal blood (reversible), no gene assigned.
- H+ [cytoplasm] + pravastatin [cytoplasm] => H+ [extracellular] + pravastatin [extracellular]. Uptake of pravastatin by enterocytes via proton coupled mechanism (reversible), no gene assigned.
- pravastatin [cytoplasm] => pravastatin [endoplasmic_reticulum]. PVSitr, no gene assigned.
- H+ + 2 NADPH + 2 Oxygen + pravastatin => 3'-alpha,5'beta-dihydroxy-pravastatin / 3'-alpha5'beta6'beta-trihydroxy pravastatin + 2 H2O + 2 NADP+ in the endoplasmic_reticulum. Conversion of pravastatin to 3-alpha-5-beta-dihydroxy pravastatin in entercoytes, encoded by Cyp3a25.
- H+ + 2 NADPH + 2 Oxygen + pravastatin => 3'-alpha,5'beta-dihydroxy-pravastatin / 3'-alpha5'beta6'beta-trihydroxy pravastatin + 2 H2O + 2 NADP+ in the endoplasmic_reticulum. Conversion of pravastatin to 3-alpha-5-beta-dihydroxy pravastatin in entercoytes, encoded by Cyp3a13.
- H+ + 2 NADPH + 2 Oxygen + pravastatin => 3'-alpha,5'beta-dihydroxy-pravastatin / 3'-alpha5'beta6'beta-trihydroxy pravastatin + 2 H2O + 2 NADP+ in the endoplasmic_reticulum. Conversion of pravastatin to 3-alpha-5-beta-dihydroxy pravastatin in entercoytes, encoded by Cyp3a16.
- H+ + 2 NADPH + 2 Oxygen + pravastatin => 3'-alpha,5'beta-dihydroxy-pravastatin / 3'-alpha5'beta6'beta-trihydroxy pravastatin + 2 H2O + 2 NADP+ in the endoplasmic_reticulum. Conversion of pravastatin to 3-alpha-5-beta-dihydroxy pravastatin in entercoytes, encoded by Cyp3a44.
- H+ + 2 NADPH + 2 Oxygen + pravastatin => 3'-alpha,5'beta-dihydroxy-pravastatin / 3'-alpha5'beta6'beta-trihydroxy pravastatin + 2 H2O + 2 NADP+ in the endoplasmic_reticulum. Conversion of pravastatin to 3-alpha-5-beta-dihydroxy pravastatin in entercoytes, encoded by Cyp3a11.
- H+ + 2 NADPH + 2 Oxygen + pravastatin => 3'-alpha,5'beta-dihydroxy-pravastatin / 3'-alpha5'beta6'beta-trihydroxy pravastatin + 2 H2O + 2 NADP+ in the endoplasmic_reticulum. Conversion of pravastatin to 3-alpha-5-beta-dihydroxy pravastatin in entercoytes, encoded by Cyp3a59.
- H+ + 2 NADPH + 2 Oxygen + pravastatin => 3'-alpha,5'beta-dihydroxy-pravastatin / 3'-alpha5'beta6'beta-trihydroxy pravastatin + 2 H2O + 2 NADP+ in the endoplasmic_reticulum. Conversion of pravastatin to 3-alpha-5-beta-dihydroxy pravastatin in entercoytes, encoded by Cyp3a57.
- H+ + 2 NADPH + 2 Oxygen + pravastatin => 3'-alpha,5'beta-dihydroxy-pravastatin / 3'-alpha5'beta6'beta-trihydroxy pravastatin + 2 H2O + 2 NADP+ in the endoplasmic_reticulum. Conversion of pravastatin to 3-alpha-5-beta-dihydroxy pravastatin in entercoytes, encoded by Cyp3a41b.
- H+ + NADPH + Oxygen + pravastatin => 3'-S-hydroxy-pravastatin + H2O + NADP+ in the endoplasmic_reticulum. Oxidation of pravastatin to 3-hydroxy pravastatin in hepatocytes, encoded by Cyp3a25.
- H+ + NADPH + Oxygen + pravastatin => 3'-S-hydroxy-pravastatin + H2O + NADP+ in the endoplasmic_reticulum. Oxidation of pravastatin to 3-hydroxy pravastatin in hepatocytes, encoded by Cyp4f18.
- H+ + NADPH + Oxygen + pravastatin => 3'-S-hydroxy-pravastatin + H2O + NADP+ in the endoplasmic_reticulum. Oxidation of pravastatin to 3-hydroxy pravastatin in hepatocytes, encoded by Cyp3a13.
- H+ + NADPH + Oxygen + pravastatin => 3'-S-hydroxy-pravastatin + H2O + NADP+ in the endoplasmic_reticulum. Oxidation of pravastatin to 3-hydroxy pravastatin in hepatocytes, encoded by Cyp3a16.
- H+ + NADPH + Oxygen + pravastatin => 3'-S-hydroxy-pravastatin + H2O + NADP+ in the endoplasmic_reticulum. Oxidation of pravastatin to 3-hydroxy pravastatin in hepatocytes, encoded by Cyp3a44.
- H+ + NADPH + Oxygen + pravastatin => 3'-S-hydroxy-pravastatin + H2O + NADP+ in the endoplasmic_reticulum. Oxidation of pravastatin to 3-hydroxy pravastatin in hepatocytes, encoded by Cyp3a11.
- H+ + NADPH + Oxygen + pravastatin => 3'-S-hydroxy-pravastatin + H2O + NADP+ in the endoplasmic_reticulum. Oxidation of pravastatin to 3-hydroxy pravastatin in hepatocytes, encoded by Cyp3a59.
- H+ + NADPH + Oxygen + pravastatin => 3'-S-hydroxy-pravastatin + H2O + NADP+ in the endoplasmic_reticulum. Oxidation of pravastatin to 3-hydroxy pravastatin in hepatocytes, encoded by Cyp3a57.
- H+ + NADPH + Oxygen + pravastatin => 3'-S-hydroxy-pravastatin + H2O + NADP+ in the endoplasmic_reticulum. Oxidation of pravastatin to 3-hydroxy pravastatin in hepatocytes, encoded by Cyp3a41b.
- H+ + NADPH + Oxygen + pravastatin => 3'-S-hydroxy-pravastatin + H2O + NADP+ in the endoplasmic_reticulum. Oxidation of pravastatin to 3-hydroxy pravastatin in hepatocytes, encoded by Cyp4f13.
- pravastatin + Uridine-5'-Diphosphate-Glucuronate => H+ + pravastatin glucuronide + Uridine Diphosphate in the endoplasmic_reticulum. Glucuronidation of pravastatin in hepatocytes, no gene assigned.
- pravastatin glucuronide [endoplasmic_reticulum] => pravastatin glucuronide [cytoplasm]. PVSGLUCitr, no gene assigned.
- pravastatin glucuronide [cytoplasm] => pravastatin glucuronide [endoplasmic_reticulum]. PVSGLUCitr (reversible), no gene assigned.
- ATP [cytoplasm] + H2O [cytoplasm] + pravastatin glucuronide [cytoplasm] => ADP [cytoplasm] + H+ [cytoplasm] + Orthophosphate [cytoplasm] + pravastatin glucuronide [extracellular]. Efflux of pravastatin glucuronide into bile, encoded by Abcc2.
- pravastatin glucuronide [extracellular] => pravastatin glucuronide [cytoplasm]. Exit of pravastatin glucuronide into hepatic vein (reversible), no gene assigned.
- ATP [cytoplasm] + H2O [cytoplasm] + pravastatin glucuronide [cytoplasm] => ADP [cytoplasm] + H+ [cytoplasm] + Orthophosphate [cytoplasm] + pravastatin glucuronide [extracellular]. Efflux of pravastatin glucuronide into bile, encoded by Abcg2.
- ATP [cytoplasm] + H2O [cytoplasm] + pravastatin glucuronide [cytoplasm] => ADP [cytoplasm] + H+ [cytoplasm] + Orthophosphate [cytoplasm] + pravastatin glucuronide [extracellular]. Efflux of pravastatin glucuronide into bile, encoded by Abcb11.
- pravastatin glucuronide [cytoplasm] => pravastatin glucuronide [extracellular]. Exit of pravastatin glucuronide into hepatic vein, no gene assigned.
- pravastatin [endoplasmic_reticulum] => pravastatin [cytoplasm]. PVSitr (reversible), no gene assigned.
- pravastatin [cytoplasm] => pravastatin [extracellular]. Pravastatin exit into portal blood, no gene assigned.
- 2 H+ + 2 NADPH + 2 Oxygen + pravastatin => Hydrogen Peroxide + 2 NADP+ + triol metabolite of pravastatin in the endoplasmic_reticulum. Formation of triol metabolite of pravastatin in hepatocytes, encoded by Cyp3a25.
- H+ + NADPH + Oxygen + triol metabolite of pravastatin => 3-keto-5,6,-dihydroxy-pravastatin + 2 H2O + NADP+ in the endoplasmic_reticulum. Oxidation of triol metabolite to 3-keto-5,6,-dihydroxy-pravastatin in hepatocytes, encoded by Cyp3a25.
- 3-keto-5,6,-dihydroxy-pravastatin [endoplasmic_reticulum] => 3-keto-5,6,-dihydroxy-pravastatin [cytoplasm]. 56DHPVSitr, no gene assigned.
- 3-keto-5,6,-dihydroxy-pravastatin [cytoplasm] => 3-keto-5,6,-dihydroxy-pravastatin [endoplasmic_reticulum]. 56DHPVSitr (reversible), no gene assigned.
- 3-keto-5,6,-dihydroxy-pravastatin [cytoplasm] + ATP [cytoplasm] + H2O [cytoplasm] => 3-keto-5,6,-dihydroxy-pravastatin [extracellular] + ADP [cytoplasm] + H+ [cytoplasm] + Orthophosphate [cytoplasm]. Efflux of 3-keto-5,6,-dihydroxy-pravastatin into bile, encoded by Abcc2.
- 3-keto-5,6,-dihydroxy-pravastatin [extracellular] => 3-keto-5,6,-dihydroxy-pravastatin [cytoplasm]. Exit of 3-keto-5,6,-dihydroxy-pravastatin into hepatic vein (reversible), no gene assigned.
- 3-keto-5,6,-dihydroxy-pravastatin [cytoplasm] + ATP [cytoplasm] + H2O [cytoplasm] => 3-keto-5,6,-dihydroxy-pravastatin [extracellular] + ADP [cytoplasm] + H+ [cytoplasm] + Orthophosphate [cytoplasm]. Efflux of 3-keto-5,6,-dihydroxy-pravastatin into bile, encoded by Abcg2.
- 3-keto-5,6,-dihydroxy-pravastatin [cytoplasm] + ATP [cytoplasm] + H2O [cytoplasm] => 3-keto-5,6,-dihydroxy-pravastatin [extracellular] + ADP [cytoplasm] + H+ [cytoplasm] + Orthophosphate [cytoplasm]. Efflux of 3-keto-5,6,-dihydroxy-pravastatin into bile, encoded by Abcb11.
- 3-keto-5,6,-dihydroxy-pravastatin [cytoplasm] => 3-keto-5,6,-dihydroxy-pravastatin [extracellular]. Exit of 3-keto-5,6,-dihydroxy-pravastatin into hepatic vein, no gene assigned.
- H+ + NADPH + Oxygen + triol metabolite of pravastatin => 3-keto-5,6,-dihydroxy-pravastatin + 2 H2O + NADP+ in the endoplasmic_reticulum. Oxidation of triol metabolite to 3-keto-5,6,-dihydroxy-pravastatin in hepatocytes, encoded by Cyp3a13.
- H+ + NADPH + Oxygen + triol metabolite of pravastatin => 3-keto-5,6,-dihydroxy-pravastatin + 2 H2O + NADP+ in the endoplasmic_reticulum. Oxidation of triol metabolite to 3-keto-5,6,-dihydroxy-pravastatin in hepatocytes, encoded by Cyp3a16.
- H+ + NADPH + Oxygen + triol metabolite of pravastatin => 3-keto-5,6,-dihydroxy-pravastatin + 2 H2O + NADP+ in the endoplasmic_reticulum. Oxidation of triol metabolite to 3-keto-5,6,-dihydroxy-pravastatin in hepatocytes, encoded by Cyp3a44.
- H+ + NADPH + Oxygen + triol metabolite of pravastatin => 3-keto-5,6,-dihydroxy-pravastatin + 2 H2O + NADP+ in the endoplasmic_reticulum. Oxidation of triol metabolite to 3-keto-5,6,-dihydroxy-pravastatin in hepatocytes, encoded by Cyp3a11.
- H+ + NADPH + Oxygen + triol metabolite of pravastatin => 3-keto-5,6,-dihydroxy-pravastatin + 2 H2O + NADP+ in the endoplasmic_reticulum. Oxidation of triol metabolite to 3-keto-5,6,-dihydroxy-pravastatin in hepatocytes, encoded by Cyp3a59.
- H+ + NADPH + Oxygen + triol metabolite of pravastatin => 3-keto-5,6,-dihydroxy-pravastatin + 2 H2O + NADP+ in the endoplasmic_reticulum. Oxidation of triol metabolite to 3-keto-5,6,-dihydroxy-pravastatin in hepatocytes, encoded by Cyp3a57.
- H+ + NADPH + Oxygen + triol metabolite of pravastatin => 3-keto-5,6,-dihydroxy-pravastatin + 2 H2O + NADP+ in the endoplasmic_reticulum. Oxidation of triol metabolite to 3-keto-5,6,-dihydroxy-pravastatin in hepatocytes, encoded by Cyp3a41b.
- triol metabolite of pravastatin [endoplasmic_reticulum] => triol metabolite of pravastatin [cytoplasm]. TRIPVSitr, no gene assigned.
- triol metabolite of pravastatin [cytoplasm] => triol metabolite of pravastatin [endoplasmic_reticulum]. TRIPVSitr (reversible), no gene assigned.
- ATP [cytoplasm] + H2O [cytoplasm] + triol metabolite of pravastatin [cytoplasm] => ADP [cytoplasm] + H+ [cytoplasm] + Orthophosphate [cytoplasm] + triol metabolite of pravastatin [extracellular]. Efflux of triol metabolite of pravastatin into bile, encoded by Abcc2.
- triol metabolite of pravastatin [extracellular] => triol metabolite of pravastatin [cytoplasm]. Exit of triol metabolite of pravastatin into hepatic vein (reversible), no gene assigned.
- ATP [cytoplasm] + H2O [cytoplasm] + triol metabolite of pravastatin [cytoplasm] => ADP [cytoplasm] + H+ [cytoplasm] + Orthophosphate [cytoplasm] + triol metabolite of pravastatin [extracellular]. Efflux of triol metabolite of pravastatin into bile, encoded by Abcg2.
- ATP [cytoplasm] + H2O [cytoplasm] + triol metabolite of pravastatin [cytoplasm] => ADP [cytoplasm] + H+ [cytoplasm] + Orthophosphate [cytoplasm] + triol metabolite of pravastatin [extracellular]. Efflux of triol metabolite of pravastatin into bile, encoded by Abcb11.
- triol metabolite of pravastatin [cytoplasm] => triol metabolite of pravastatin [extracellular]. Exit of triol metabolite of pravastatin into hepatic vein, no gene assigned.
- 2 H+ + 2 NADPH + 2 Oxygen + pravastatin => Hydrogen Peroxide + 2 NADP+ + triol metabolite of pravastatin in the endoplasmic_reticulum. Formation of triol metabolite of pravastatin in hepatocytes, encoded by Cyp3a13.
- 2 H+ + 2 NADPH + 2 Oxygen + pravastatin => Hydrogen Peroxide + 2 NADP+ + triol metabolite of pravastatin in the endoplasmic_reticulum. Formation of triol metabolite of pravastatin in hepatocytes, encoded by Cyp3a16.
- 2 H+ + 2 NADPH + 2 Oxygen + pravastatin => Hydrogen Peroxide + 2 NADP+ + triol metabolite of pravastatin in the endoplasmic_reticulum. Formation of triol metabolite of pravastatin in hepatocytes, encoded by Cyp3a44.
- 2 H+ + 2 NADPH + 2 Oxygen + pravastatin => Hydrogen Peroxide + 2 NADP+ + triol metabolite of pravastatin in the endoplasmic_reticulum. Formation of triol metabolite of pravastatin in hepatocytes, encoded by Cyp3a11.
- 2 H+ + 2 NADPH + 2 Oxygen + pravastatin => Hydrogen Peroxide + 2 NADP+ + triol metabolite of pravastatin in the endoplasmic_reticulum. Formation of triol metabolite of pravastatin in hepatocytes, encoded by Cyp3a59.
- 2 H+ + 2 NADPH + 2 Oxygen + pravastatin => Hydrogen Peroxide + 2 NADP+ + triol metabolite of pravastatin in the endoplasmic_reticulum. Formation of triol metabolite of pravastatin in hepatocytes, encoded by Cyp3a57.
- 2 H+ + 2 NADPH + 2 Oxygen + pravastatin => Hydrogen Peroxide + 2 NADP+ + triol metabolite of pravastatin in the endoplasmic_reticulum. Formation of triol metabolite of pravastatin in hepatocytes, encoded by Cyp3a41b.
- ATP [cytoplasm] + H2O [cytoplasm] + pitavastatin [cytoplasm] => ADP [cytoplasm] + H+ [cytoplasm] + Orthophosphate [cytoplasm] + pitavastatin [extracellular]. Efflux of pitavastatin by BCRP from the enterocytes into lumen, encoded by Abcg2.
- pitavastatin [extracellular] => pitavastatin [cytoplasm]. Efflux of pitavastatin from enterocytes into portal blood (reversible), no gene assigned.
- pitavastatin [cytoplasm] => pitavastatin [endoplasmic_reticulum]. PTVSTitr, no gene assigned.
- pitavastatin + 2 Uridine-5'-Diphosphate-Glucuronate => pitavastatin-glucuronide + 2 Uridine Diphosphate in the endoplasmic_reticulum. Glucuronidation of pitavastatin in hepatocytes, encoded by Ugt1a1.
- pitavastatin-glucuronide => 2 D-Glucuronate + pitavastatin-lactone in the endoplasmic_reticulum. Spontaneous conversion of glucuronide to lactone form of pitavastatin in hepatocytes, no gene assigned.
- pitavastatin-lactone [endoplasmic_reticulum] => pitavastatin-lactone [cytoplasm]. PTVSTLACitr, no gene assigned.
- pitavastatin-lactone [cytoplasm] => pitavastatin-lactone [endoplasmic_reticulum]. PTVSTLACitr (reversible), no gene assigned.
- 2 H2O + pitavastatin-lactone => 2 H+ + pitavastatin in the endoplasmic_reticulum. Hydrolysis of latone to free acid form of pitavastatin in hepatocytes, encoded by Pon3.
- pitavastatin + 2 Uridine-5'-Diphosphate-Glucuronate => pitavastatin-glucuronide + 2 Uridine Diphosphate in the endoplasmic_reticulum. Glucuronidation of pitavastatin in hepatocytes, encoded by Ugt1a2.
- pitavastatin + 2 Uridine-5'-Diphosphate-Glucuronate => pitavastatin-glucuronide + 2 Uridine Diphosphate in the endoplasmic_reticulum. Glucuronidation of pitavastatin in hepatocytes, encoded by Ugt2b35.
- pitavastatin + 2 Uridine-5'-Diphosphate-Glucuronate => pitavastatin-glucuronide + 2 Uridine Diphosphate in the endoplasmic_reticulum. Glucuronidation of pitavastatin in hepatocytes, encoded by Ugt2b36.
- pitavastatin + 2 Uridine-5'-Diphosphate-Glucuronate => pitavastatin-glucuronide + 2 Uridine Diphosphate in the endoplasmic_reticulum. Glucuronidation of pitavastatin in hepatocytes, encoded by Ugt1a5.
- pitavastatin + 2 Uridine-5'-Diphosphate-Glucuronate => pitavastatin-glucuronide + 2 Uridine Diphosphate in the endoplasmic_reticulum. Glucuronidation of pitavastatin in hepatocytes, encoded by Ugt1a6a.
- pitavastatin + 2 Uridine-5'-Diphosphate-Glucuronate => pitavastatin-glucuronide + 2 Uridine Diphosphate in the endoplasmic_reticulum. Glucuronidation of pitavastatin in hepatocytes, encoded by Ugt1a7c.
- pitavastatin + 2 Uridine-5'-Diphosphate-Glucuronate => pitavastatin-glucuronide + 2 Uridine Diphosphate in the endoplasmic_reticulum. Glucuronidation of pitavastatin in hepatocytes, encoded by Ugt1a6b.
- H+ + NADPH + 2 Oxygen + pitavastatin => Hydrogen Peroxide + NADP+ + pitavastatin-M13 in the endoplasmic_reticulum. Oxidation of pitavastatin to pitavastatin-M13 in hepatocytes, encoded by Cyp2c66.
- pitavastatin-M13 [endoplasmic_reticulum] => pitavastatin-M13 [cytoplasm]. PTVSTM13itr, no gene assigned.
- pitavastatin-M13 [cytoplasm] => pitavastatin-M13 [endoplasmic_reticulum]. PTVSTM13itr (reversible), no gene assigned.
- pitavastatin-M13 [cytoplasm] => pitavastatin-M13 [extracellular]. PTVSTM13te, no gene assigned.
- pitavastatin-M13 [extracellular] => pitavastatin-M13 [cytoplasm]. PTVSTM13te (reversible), no gene assigned.
- H+ + NADPH + 2 Oxygen + pitavastatin => Hydrogen Peroxide + NADP+ + pitavastatin-M13 in the endoplasmic_reticulum. Oxidation of pitavastatin to pitavastatin-M13 in hepatocytes, encoded by Cyp2c65.
- H+ + NADPH + 2 Oxygen + pitavastatin => Hydrogen Peroxide + NADP+ + pitavastatin-M13 in the endoplasmic_reticulum. Oxidation of pitavastatin to pitavastatin-M13 in hepatocytes, encoded by Cyp2c38.
- H+ + NADPH + 2 Oxygen + pitavastatin => Hydrogen Peroxide + NADP+ + pitavastatin-M13 in the endoplasmic_reticulum. Oxidation of pitavastatin to pitavastatin-M13 in hepatocytes, encoded by Cyp2c29.
- H+ + NADPH + 2 Oxygen + pitavastatin => Hydrogen Peroxide + NADP+ + pitavastatin-M13 in the endoplasmic_reticulum. Oxidation of pitavastatin to pitavastatin-M13 in hepatocytes, encoded by Cyp2c39.
- Oxygen + pitavastatin => 2 H2O + pitavastatin-M3 in the endoplasmic_reticulum. Oxidation of pitavastatin to pitavastatin-M3 in hepatocytes, encoded by Cyp3a25.
- pitavastatin-M3 [endoplasmic_reticulum] => pitavastatin-M3 [cytoplasm]. PTVSTM3itr (reversible), no gene assigned.
- ATP [cytoplasm] + H2O [cytoplasm] + pitavastatin-M3 [cytoplasm] => ADP [cytoplasm] + H+ [cytoplasm] + Orthophosphate [cytoplasm] + pitavastatin-M3 [extracellular]. Efflux of pitavastatin-M3 into bile, encoded by Abcg2.
- pitavastatin-M3 [cytoplasm] => pitavastatin-M3 [endoplasmic_reticulum]. PTVSTM3itr, no gene assigned.
- Oxygen + pitavastatin => 2 H2O + pitavastatin-M3 in the endoplasmic_reticulum. Oxidation of pitavastatin to pitavastatin-M3 in hepatocytes, encoded by Cyp3a13.
- Oxygen + pitavastatin => 2 H2O + pitavastatin-M3 in the endoplasmic_reticulum. Oxidation of pitavastatin to pitavastatin-M3 in hepatocytes, encoded by Cyp3a16.
- Oxygen + pitavastatin => 2 H2O + pitavastatin-M3 in the endoplasmic_reticulum. Oxidation of pitavastatin to pitavastatin-M3 in hepatocytes, encoded by Cyp3a44.
- Oxygen + pitavastatin => 2 H2O + pitavastatin-M3 in the endoplasmic_reticulum. Oxidation of pitavastatin to pitavastatin-M3 in hepatocytes, encoded by Cyp3a11.
- Oxygen + pitavastatin => 2 H2O + pitavastatin-M3 in the endoplasmic_reticulum. Oxidation of pitavastatin to pitavastatin-M3 in hepatocytes, encoded by Cyp3a59.
- Oxygen + pitavastatin => 2 H2O + pitavastatin-M3 in the endoplasmic_reticulum. Oxidation of pitavastatin to pitavastatin-M3 in hepatocytes, encoded by Cyp3a57.
- Oxygen + pitavastatin => 2 H2O + pitavastatin-M3 in the endoplasmic_reticulum. Oxidation of pitavastatin to pitavastatin-M3 in hepatocytes, encoded by Cyp3a41b.
- pitavastatin [endoplasmic_reticulum] => pitavastatin [cytoplasm]. PTVSTitr (reversible), no gene assigned.
- pitavastatin [cytoplasm] => pitavastatin [extracellular]. Efflux of pitavastatin from enterocytes into portal blood, no gene assigned.
- pitavastatin-lactone [cytoplasm] => pitavastatin-lactone [extracellular]. Exit of pravastatin-lactone into hepatic vein, no gene assigned.
- pitavastatin-lactone [extracellular] => pitavastatin-lactone [cytoplasm]. Exit of pravastatin-lactone into hepatic vein (reversible), no gene assigned.
- trans-lactone-fluvastatin [endoplasmic_reticulum] => trans-lactone-fluvastatin [cytoplasm]. TLACFVSitr, no gene assigned.
- trans-lactone-fluvastatin [cytoplasm] => trans-lactone-fluvastatin [endoplasmic_reticulum]. TLACFVSitr (reversible), no gene assigned.
- trans-lactone-fluvastatin [cytoplasm] => trans-lactone-fluvastatin [extracellular]. Exit of trans-lactone-fluvastatin into hepatic vein for excretion in urine, no gene assigned.
- trans-lactone-fluvastatin [extracellular] => trans-lactone-fluvastatin [cytoplasm]. Exit of trans-lactone-fluvastatin into hepatic vein for excretion in urine (reversible), no gene assigned.
- atorvastatin-acid + Uridine-5'-Diphosphate-Glucuronate => atorvastatin-acyl-glucuronide / G2 + Uridine Diphosphate in the endoplasmic_reticulum. Glucuronidation of atorvastatin to atorvastatin acyl glucuronide (G2) in hepatocytes, encoded by Ugt1a2.
- atorvastatin-acyl-glucuronide / G2 => atorvastatin-lactone + D-Glucuronate in the endoplasmic_reticulum. Spontaneous conversion of glucuronide (G2) to lactone form of atorvastatin, no gene assigned.
- atorvastatin-acid + Uridine-5'-Diphosphate-Glucuronate => atorvastatin-acyl-glucuronide / G2 + Uridine Diphosphate in the endoplasmic_reticulum. Glucuronidation of atorvastatin to atorvastatin acyl glucuronide (G2) in hepatocytes, encoded by Ugt1a5.
- atorvastatin-acid + Uridine-5'-Diphosphate-Glucuronate => atorvastatin-acyl-glucuronide / G2 + Uridine Diphosphate in the endoplasmic_reticulum. Glucuronidation of atorvastatin to atorvastatin acyl glucuronide (G2) in hepatocytes, encoded by Ugt1a1.
- atorvastatin-acid + Uridine-5'-Diphosphate-Glucuronate => atorvastatin-acyl-glucuronide / G2 + Uridine Diphosphate in the endoplasmic_reticulum. Glucuronidation of atorvastatin to atorvastatin acyl glucuronide (G2) in hepatocytes, encoded by Ugt1a9.
- atorvastatin-acid + Uridine-5'-Diphosphate-Glucuronate => atorvastatin-acyl-glucuronide / G2 + Uridine Diphosphate in the endoplasmic_reticulum. Glucuronidation of atorvastatin to atorvastatin acyl glucuronide (G2) in hepatocytes, encoded by Ugt1a10.
- atorvastatin-acid + Uridine-5'-Diphosphate-Glucuronate => atorvastatin-acyl-glucuronide / G2 + Uridine Diphosphate in the endoplasmic_reticulum. Glucuronidation of atorvastatin to atorvastatin acyl glucuronide (G2) in hepatocytes, encoded by Ugt2b35.
- atorvastatin-acid + Uridine-5'-Diphosphate-Glucuronate => atorvastatin-acyl-glucuronide / G2 + Uridine Diphosphate in the endoplasmic_reticulum. Glucuronidation of atorvastatin to atorvastatin acyl glucuronide (G2) in hepatocytes, encoded by Ugt2b36.
- atorvastatin-acid + 2 Uridine-5'-Diphosphate-Glucuronate => atorvastatin-ether-glucuronide -G1 + 2 H+ + 2 Uridine Diphosphate in the endoplasmic_reticulum. Glucuronidation of atorvastatin to atorvastatin ether glucuronide (G1) in hepatocytes, encoded by Ugt1a2.
- atorvastatin-ether-glucuronide -G1 + 2 H2O => atorvastatin-acid + 2 D-Glucuronate in the endoplasmic_reticulum. Spontaneous conversion of atorvastatin ether glucuronide (G1) to atorvastatin-acid, no gene assigned.
- atorvastatin-acid + 2 Uridine-5'-Diphosphate-Glucuronate => atorvastatin-ether-glucuronide -G1 + 2 H+ + 2 Uridine Diphosphate in the endoplasmic_reticulum. Glucuronidation of atorvastatin to atorvastatin ether glucuronide (G1) in hepatocytes, encoded by Ugt1a5.
- atorvastatin-acid + 2 Uridine-5'-Diphosphate-Glucuronate => atorvastatin-ether-glucuronide -G1 + 2 H+ + 2 Uridine Diphosphate in the endoplasmic_reticulum. Glucuronidation of atorvastatin to atorvastatin ether glucuronide (G1) in hepatocytes, encoded by Ugt1a9.
- atorvastatin-acid + 2 Uridine-5'-Diphosphate-Glucuronate => atorvastatin-ether-glucuronide -G1 + 2 H+ + 2 Uridine Diphosphate in the endoplasmic_reticulum. Glucuronidation of atorvastatin to atorvastatin ether glucuronide (G1) in hepatocytes, encoded by Ugt1a10.
- 3-alpha-iso-pravastatin + H+ + NADPH + Oxygen => 5,6-epoxy-3-alpha-iso-pravastatin + H2O + NADP+ in the endoplasmic_reticulum. Oxidation of 3-alpha-iso-pravastatin to 5,6-epoxy-3-alpha-iso-pravastatin in hepatocytes, encoded by Cyp3a25.
- 5,6-epoxy-3-alpha-iso-pravastatin [endoplasmic_reticulum] => 5,6-epoxy-3-alpha-iso-pravastatin [cytoplasm]. 56EPPVSitr, no gene assigned.
- 5,6-epoxy-3-alpha-iso-pravastatin [cytoplasm] => 5,6-epoxy-3-alpha-iso-pravastatin [endoplasmic_reticulum]. 56EPPVSitr (reversible), no gene assigned.
- 5,6-epoxy-3-alpha-iso-pravastatin [cytoplasm] + ATP [cytoplasm] + H2O [cytoplasm] => 5,6-epoxy-3-alpha-iso-pravastatin [extracellular] + ADP [cytoplasm] + H+ [cytoplasm] + Orthophosphate [cytoplasm]. Efflux of 5,6-epoxy-3-alpha-iso-pravastatin into bile, encoded by Abcc2.
- 5,6-epoxy-3-alpha-iso-pravastatin [extracellular] => 5,6-epoxy-3-alpha-iso-pravastatin [cytoplasm]. Exit of 5,6-epoxy-3-alpha-iso-pravastatin into hepatic vein (reversible), no gene assigned.
- 5,6-epoxy-3-alpha-iso-pravastatin [cytoplasm] + ATP [cytoplasm] + H2O [cytoplasm] => 5,6-epoxy-3-alpha-iso-pravastatin [extracellular] + ADP [cytoplasm] + H+ [cytoplasm] + Orthophosphate [cytoplasm]. Efflux of 5,6-epoxy-3-alpha-iso-pravastatin into bile, encoded by Abcg2.
- 5,6-epoxy-3-alpha-iso-pravastatin [cytoplasm] + ATP [cytoplasm] + H2O [cytoplasm] => 5,6-epoxy-3-alpha-iso-pravastatin [extracellular] + ADP [cytoplasm] + H+ [cytoplasm] + Orthophosphate [cytoplasm]. Efflux of 5,6-epoxy-3-alpha-iso-pravastatin into bile, encoded by Abcb11.
- 5,6-epoxy-3-alpha-iso-pravastatin [cytoplasm] => 5,6-epoxy-3-alpha-iso-pravastatin [extracellular]. Exit of 5,6-epoxy-3-alpha-iso-pravastatin into hepatic vein, no gene assigned.
- 3-alpha-iso-pravastatin + H+ + NADPH + Oxygen => 5,6-epoxy-3-alpha-iso-pravastatin + H2O + NADP+ in the endoplasmic_reticulum. Oxidation of 3-alpha-iso-pravastatin to 5,6-epoxy-3-alpha-iso-pravastatin in hepatocytes, encoded by Cyp3a13.
- 3-alpha-iso-pravastatin + H+ + NADPH + Oxygen => 5,6-epoxy-3-alpha-iso-pravastatin + H2O + NADP+ in the endoplasmic_reticulum. Oxidation of 3-alpha-iso-pravastatin to 5,6-epoxy-3-alpha-iso-pravastatin in hepatocytes, encoded by Cyp3a16.
- 3-alpha-iso-pravastatin + H+ + NADPH + Oxygen => 5,6-epoxy-3-alpha-iso-pravastatin + H2O + NADP+ in the endoplasmic_reticulum. Oxidation of 3-alpha-iso-pravastatin to 5,6-epoxy-3-alpha-iso-pravastatin in hepatocytes, encoded by Cyp3a44.
- 3-alpha-iso-pravastatin + H+ + NADPH + Oxygen => 5,6-epoxy-3-alpha-iso-pravastatin + H2O + NADP+ in the endoplasmic_reticulum. Oxidation of 3-alpha-iso-pravastatin to 5,6-epoxy-3-alpha-iso-pravastatin in hepatocytes, encoded by Cyp3a11.
- 3-alpha-iso-pravastatin + H+ + NADPH + Oxygen => 5,6-epoxy-3-alpha-iso-pravastatin + H2O + NADP+ in the endoplasmic_reticulum. Oxidation of 3-alpha-iso-pravastatin to 5,6-epoxy-3-alpha-iso-pravastatin in hepatocytes, encoded by Cyp3a59.
- 3-alpha-iso-pravastatin + H+ + NADPH + Oxygen => 5,6-epoxy-3-alpha-iso-pravastatin + H2O + NADP+ in the endoplasmic_reticulum. Oxidation of 3-alpha-iso-pravastatin to 5,6-epoxy-3-alpha-iso-pravastatin in hepatocytes, encoded by Cyp3a57.
- 3-alpha-iso-pravastatin + H+ + NADPH + Oxygen => 5,6-epoxy-3-alpha-iso-pravastatin + H2O + NADP+ in the endoplasmic_reticulum. Oxidation of 3-alpha-iso-pravastatin to 5,6-epoxy-3-alpha-iso-pravastatin in hepatocytes, encoded by Cyp3a41b.
- 3-alpha-iso-pravastatin + H+ + NADPH + Oxygen => 7-hydroxy-3-alpha-iso-pravastatin + H2O + NADP+ in the endoplasmic_reticulum. Oxidation of 3-alpha-iso-pravastatin to 7-hydroxy-3-alpha-iso-pravastatin in hepatocytes, encoded by Cyp3a25.
- 7-hydroxy-3-alpha-iso-pravastatin [endoplasmic_reticulum] => 7-hydroxy-3-alpha-iso-pravastatin [cytoplasm]. 7HPVSitr, no gene assigned.
- 7-hydroxy-3-alpha-iso-pravastatin [cytoplasm] => 7-hydroxy-3-alpha-iso-pravastatin [endoplasmic_reticulum]. 7HPVSitr (reversible), no gene assigned.
- 7-hydroxy-3-alpha-iso-pravastatin [cytoplasm] + ATP [cytoplasm] + H2O [cytoplasm] => 7-hydroxy-3-alpha-iso-pravastatin [extracellular] + ADP [cytoplasm] + H+ [cytoplasm] + Orthophosphate [cytoplasm]. Efflux of 7-hydroxy-3-alpha-iso-pravastatin into bile, encoded by Abcc2.
- 7-hydroxy-3-alpha-iso-pravastatin [extracellular] => 7-hydroxy-3-alpha-iso-pravastatin [cytoplasm]. Exit of 7-hydroxy-3-alpha-iso-pravastatin into hepatic vein (reversible), no gene assigned.
- 7-hydroxy-3-alpha-iso-pravastatin [cytoplasm] + ATP [cytoplasm] + H2O [cytoplasm] => 7-hydroxy-3-alpha-iso-pravastatin [extracellular] + ADP [cytoplasm] + H+ [cytoplasm] + Orthophosphate [cytoplasm]. Efflux of 7-hydroxy-3-alpha-iso-pravastatin into bile, encoded by Abcg2.
- 7-hydroxy-3-alpha-iso-pravastatin [cytoplasm] + ATP [cytoplasm] + H2O [cytoplasm] => 7-hydroxy-3-alpha-iso-pravastatin [extracellular] + ADP [cytoplasm] + H+ [cytoplasm] + Orthophosphate [cytoplasm]. Efflux of 7-hydroxy-3-alpha-iso-pravastatin into bile, encoded by Abcb11.
- 7-hydroxy-3-alpha-iso-pravastatin [cytoplasm] => 7-hydroxy-3-alpha-iso-pravastatin [extracellular]. Exit of 7-hydroxy-3-alpha-iso-pravastatin into hepatic vein, no gene assigned.
- 3-alpha-iso-pravastatin + H+ + NADPH + Oxygen => 7-hydroxy-3-alpha-iso-pravastatin + H2O + NADP+ in the endoplasmic_reticulum. Oxidation of 3-alpha-iso-pravastatin to 7-hydroxy-3-alpha-iso-pravastatin in hepatocytes, encoded by Cyp3a13.
- 3-alpha-iso-pravastatin + H+ + NADPH + Oxygen => 7-hydroxy-3-alpha-iso-pravastatin + H2O + NADP+ in the endoplasmic_reticulum. Oxidation of 3-alpha-iso-pravastatin to 7-hydroxy-3-alpha-iso-pravastatin in hepatocytes, encoded by Cyp3a16.
- 3-alpha-iso-pravastatin + H+ + NADPH + Oxygen => 7-hydroxy-3-alpha-iso-pravastatin + H2O + NADP+ in the endoplasmic_reticulum. Oxidation of 3-alpha-iso-pravastatin to 7-hydroxy-3-alpha-iso-pravastatin in hepatocytes, encoded by Cyp3a44.
- 3-alpha-iso-pravastatin + H+ + NADPH + Oxygen => 7-hydroxy-3-alpha-iso-pravastatin + H2O + NADP+ in the endoplasmic_reticulum. Oxidation of 3-alpha-iso-pravastatin to 7-hydroxy-3-alpha-iso-pravastatin in hepatocytes, encoded by Cyp3a11.
- 3-alpha-iso-pravastatin + H+ + NADPH + Oxygen => 7-hydroxy-3-alpha-iso-pravastatin + H2O + NADP+ in the endoplasmic_reticulum. Oxidation of 3-alpha-iso-pravastatin to 7-hydroxy-3-alpha-iso-pravastatin in hepatocytes, encoded by Cyp3a59.
- 3-alpha-iso-pravastatin + H+ + NADPH + Oxygen => 7-hydroxy-3-alpha-iso-pravastatin + H2O + NADP+ in the endoplasmic_reticulum. Oxidation of 3-alpha-iso-pravastatin to 7-hydroxy-3-alpha-iso-pravastatin in hepatocytes, encoded by Cyp3a57.
- 3-alpha-iso-pravastatin + H+ + NADPH + Oxygen => 7-hydroxy-3-alpha-iso-pravastatin + H2O + NADP+ in the endoplasmic_reticulum. Oxidation of 3-alpha-iso-pravastatin to 7-hydroxy-3-alpha-iso-pravastatin in hepatocytes, encoded by Cyp3a41b.
- 2-hydroxy S-ibuprofen-glucuronide [endoplasmic_reticulum] => 2-hydroxy S-ibuprofen-glucuronide [cytoplasm]. 2HIBUPGLUC Sitr, no gene assigned.
- 2-hydroxy S-ibuprofen-glucuronide [cytoplasm] => 2-hydroxy S-ibuprofen-glucuronide [endoplasmic_reticulum]. 2HIBUPGLUC Sitr (reversible), no gene assigned.
- 2-hydroxy S-ibuprofen-glucuronide [cytoplasm] => 2-hydroxy S-ibuprofen-glucuronide [extracellular]. Release of 2-hydroxy S-ibuprofen-glucuronide into hepatic vein, no gene assigned.
- 2-hydroxy S-ibuprofen-glucuronide [extracellular] => 2-hydroxy S-ibuprofen-glucuronide [cytoplasm]. Release of 2-hydroxy S-ibuprofen-glucuronide into hepatic vein (reversible), no gene assigned.
- 2-hydroxy-R-ibuprofen [endoplasmic_reticulum] => 2-hydroxy-R-ibuprofen [cytoplasm]. 2HIBUP Ritr, no gene assigned.